One subsystem of The Consensus Genome-Scale Metabolic Model of Yeast (hongzhonglu/digital_cell_course), a genome-scale metabolic model of Saccharomyces cerevisiae S288C: 21 reactions and 26 genes.

reaction | equation | compartment | EC | gene rule | PMID
acetyl-CoA synthetase | acetate + ATP + CoA → acetyl-CoA + AMP + diphosphate | cytoplasm | 6.2.1.1 | ACS1 or ACS2 | 8910545
acetyl-CoA synthetase nuclear | acetate + ATP + CoA → acetyl-CoA + AMP + diphosphate | nucleus | 6.2.1.1 | ACS2 | 16857587
homocitrate synthase | 2-oxoglutarate + acetyl-CoA + H2O → CoA + H+ + homocitrate | nucleus | 2.3.3.14 | LYS21 or LYS20 | -
aldehyde dehydrogenase (acetylaldehyde, NADP) | acetaldehyde + H2O + NADP(+) → acetate + 2 H+ + NADPH | mitochondrion | 1.2.1.5 | ALD5 or ALD4 | 15256563
acetyl-CoA synthetase | acetate + ATP + CoA → acetyl-CoA + AMP + diphosphate | mitochondrion | 6.2.1.1 | ACS1 | -
acetyl-CoA hydrolase | acetyl-CoA + H2O → acetate + CoA + H+ | mitochondrion | 3.1.2.1 | ACH1 | -
succinyl-CoA:acetate CoA transferase | acetate + succinyl-CoA ⇌ acetyl-CoA + succinate | mitochondrion | 3.1.2.1 | ACH1 | 19298859
homocitrate synthase | 2-oxoglutarate + acetyl-CoA + H2O → CoA + H+ + homocitrate | mitochondrion | 2.3.3.14 | LYS21 or LYS20 | -
hydroxyacylglutathione hydrolase | (R)-S-lactoylglutathione + H2O → (R)-lactate + glutathione + H+ | mitochondrion | 3.1.2.6 | GLO4 | -
malate synthase | acetyl-CoA + glyoxylate + H2O → (S)-malate + CoA + H+ | peroxisome | 2.3.3.9 | MLS1 | 11846793
malic enzyme (NAD) | (S)-malate + NAD → CO2 + NADH + pyruvate | mitochondrion | 1.1.1.38 | MAE1 | 9603875, 15491864, 22851014
(R)-2-hydroxyglutarate:pyruvate oxidoreductase | pyruvate + 2-hydroxyglutarate → (R)-lactate + 2-oxoglutarate | mitochondrion | 1.1.99.40 | DLD2 or DLD3 | -
malic enzyme (NADP) | (S)-malate + NADP(+) → CO2 + NADPH + pyruvate | mitochondrion | 1.1.1.38 | MAE1 | 9603875, 15491864, 22851014
(R)-lactate:ferricytochrome-c 2-oxidoreductase | (R)-lactate [cytoplasm] + 2 ferricytochrome c [mitochondrion] → 2 ferrocytochrome c [mitochondrion] + pyruvate [cytoplasm] | several | 1.1.2.4, 1.1.99.- | (DLD1 and CYC7) or (DLD1 and CYC1) or (CYC7 and DLD3) or (DLD3 and CYC1) | -
pyruvate carboxylase | ATP + bicarbonate + pyruvate → ADP + H+ + oxaloacetate + phosphate | cytoplasm | 6.4.1.1 | PYC2 or PYC1 | -
(S)-lactate:ferricytochrome-c 2-oxidoreductase | (S)-lactate [cytoplasm] + 2 ferricytochrome c [mitochondrion] → 2 ferrocytochrome c [mitochondrion] + pyruvate [cytoplasm] | several | 1.1.2.3 | (CYC7 and CYB2) or (CYC1 and CYB2) | -
hydroxyacylglutathione hydrolase | (R)-S-lactoylglutathione + H2O → (R)-lactate + glutathione + H+ | cytoplasm | 3.1.2.6 | GLO2 | -
(R)-lactate hydro-lyase | (R)-lactate + H+ ⇌ H2O + methylglyoxal | cytoplasm | 4.2.1.130 | HSP31 or SNO4 or HSP33 or HSP32 | -
L-lactaldehyde:NADP+ 1-oxidoreductase | H+ + methylglyoxal + NADPH → (S)-lactaldehyde + NADP(+) | cytoplasm | 1.1.1.-, 1.1.1.21, 1.1.1.265, 1.1.1.283 | GRE3 or GRE2 | 12722185
lactaldehyde dehydrogenase | (S)-lactaldehyde + H2O + NAD → (S)-lactate + 2 H+ + NADH | cytoplasm | - | GRE2 | 3908097
lactoylglutathione lyase | glutathione + methylglyoxal → (R)-S-lactoylglutathione | cytoplasm | 4.4.1.5 | GLO1 | -

Subsystem: Pyruvate metabolism